Path2Models BMID000000140941: Reactions with no subsystem (part 3 of 5)
Organism: Clostridium tetani (strain Massachusetts / E88)
603 reactions and 396 genes.

- H(+) + a hexanoyl-[acp] + malonyl-CoA ⇌ CoA + CO(2) + a 3-oxo-octanoyl-[acp] in the intracellular. MNXR63793_i (EC 2.3.1.41), encoded by MetaCyc_GJAM_83_MONOMER or MetaCyc_GJAM_87_MONOMER or MetaCyc_GJAM_784_MONOMER.
- H(+) + H(+) + 3-ureido-isobutyrate + H2O ⇌ CO(2) + NH4(+) + (R)-3-aminoisobutyric acid zwitterion in the intracellular. MNXR55115_i (EC 3.5.1.6), no gene assigned.
- 2-Hydroxymuconate semialdehyde + CO(2) ⇌ H(+) + H(+) + 2-hydroxy-5-carboxymuconate-6-semialdehyde in the intracellular. MNXR62231_i, no gene assigned.
- H(+) + 2-hydroxy-5-carboxymuconate-6-semialdehyde ⇌ 3,4-dihydroxybenzoate + dioxygen in the intracellular. MNXR21085_i, no gene assigned.
- H(+) + 2-iminoacetate + hydrogen peroxide ⇌ glycine + dioxygen in the intracellular. MNXR22261_i (EC 1.4.3.19), encoded by MetaCyc_GJAM_1662_MONOMER.
- H2O + an oxidized electron-transfer flavoprotein + sarcosine ⇌ a reduced electron-transfer flavoprotein + glycine + formaldehyde in the intracellular. MNXR24757_i (EC 1.5.8.3), no gene assigned.
- crotonoyl-CoA(4-) + a reduced electron-transfer flavoprotein ⇌ an oxidized electron-transfer flavoprotein + butanoyl-CoA in the intracellular. MNXR20180_i (EC 1.3.8.1), encoded by MetaCyc_GJAM_426_MONOMER or MetaCyc_GJAM_640_MONOMER or MetaCyc_GJAM_1913_MONOMER.
- an oxidized electron-transfer flavoprotein + 2-methylbutanoyl-CoA ⇌ a reduced electron-transfer flavoprotein + 2-methylbut-2-enoyl-CoA in the intracellular. MNXR36760_i (EC 1.3.8.5), no gene assigned.
- an oxidized electron-transfer flavoprotein + decanoyl-CoA ⇌ a reduced electron-transfer flavoprotein + trans-dec-2-enoyl-CoA in the intracellular. MNXR63112_i (EC 1.3.8.7), encoded by MetaCyc_GJAM_426_MONOMER or MetaCyc_GJAM_640_MONOMER or MetaCyc_GJAM_1276_MONOMER.
- an oxidized electron-transfer flavoprotein + a medium-chain 2,3,4-saturated fatty acyl CoA ⇌ a reduced electron-transfer flavoprotein + a medium-chain trans-2,3-dehydroacyl-CoA in the intracellular. MNXR62459_i (EC 1.3.8.7), encoded by MetaCyc_GJAM_426_MONOMER or MetaCyc_GJAM_640_MONOMER or MetaCyc_GJAM_1276_MONOMER.
- an oxidized electron-transfer flavoprotein + a 2,3,4-saturated fatty acyl CoA ⇌ a reduced electron-transfer flavoprotein + a trans-2-enoyl-CoA in the intracellular. MNXR61857_i (EC 1.3.8.-), encoded by MetaCyc_GJAM_426_MONOMER or MetaCyc_GJAM_640_MONOMER or MetaCyc_GJAM_1276_MONOMER.
- a cis-3-enoyl-CoA ⇌ a trans-2-enoyl-CoA in the intracellular. MNXR20332_i (EC 5.3.3.8), no gene assigned.
- acetoacetate + butanoyl-CoA ⇌ butyrate + acetoacetyl-CoA in the intracellular. MNXR61623_i (EC 2.8.3.9), encoded by MetaCyc_GJAM_427_MONOMER.
- H2O + acetoacetyl-CoA ⇌ H(+) + CoA + acetoacetate in the intracellular. MNXR61849_i (EC 3.1.2.11), encoded by MetaCyc_GJAM_427_MONOMER or MetaCyc_GJAM_638_MONOMER.
- acetoacetate + L-3-aminobutanoyl-CoA(3-) ⇌ acetyl-CoA(4-) + (5S)-5-amino-3-oxohexanoic acid zwitterion in the intracellular. MNXR20687_i, no gene assigned.
- CoA + chloramphenicol 3-acetate ⇌ acetyl-CoA(4-) + chloramphenicol in the intracellular. Acetyl-CoA:chloramphenicol O3-acetyltransferase (EC 2.3.1.28), encoded by MetaCyc_GJAM_1313_MONOMER.
- H2O + 3-[(3aS,4S,5R,7aS)-5-hydroxy-7a-methyl-1-oxo-octahydro-1H-inden-4-yl]-3-oxopropanoyl-CoA ⇌ H(+) + 3-[(3aS,4S,5R,7aS)-5-hydroxy-7a-methyl-1-oxo-octahydro-1H-indene-4-carboxylate + acetyl-CoA(4-) in the intracellular. MNXR22346_i (EC 3.1.2.-), no gene assigned.
- CoA + a [methyl-Co(III) corrinoid Fe-S protein] + carbon monoxide ⇌ acetyl-CoA(4-) + a [Co(I) corrinoid Fe-S protein] in the intracellular. MNXR61853_i (EC 2.3.1.169), no gene assigned.
- 5-methyltetrahydrofolate(2-) + a [Co(I) corrinoid Fe-S protein] ⇌ (6S)-5,6,7,8-tetrahydrofolate + a [methyl-Co(III) corrinoid Fe-S protein] in the intracellular. MNXR20546_i (EC 2.1.1.258), no gene assigned.
- (6R)-5,10-methylenetetrahydrofolate + H2O ⇌ formaldehyde + (6S)-5,6,7,8-tetrahydrofolate in the intracellular. R09093, no gene assigned.
- (6S)-5,6,7,8-tetrahydrofolate + N-formylmethionyl-tRNA(fMet) ⇌ 10-formyltetrahydrofolate(2-) + L-methionyl-tRNA(fMet) in the intracellular. MNXR62026_i (EC 2.1.2.9), encoded by MetaCyc_GJAM_1118_MONOMER.
- acetoacetate + acetyl-CoA(4-) ⇌ acetate + acetoacetyl-CoA in the intracellular. MNXR61850_i (EC 2.8.3.-), encoded by MetaCyc_GJAM_427_MONOMER or MetaCyc_GJAM_638_MONOMER.
- H(+) + butyrate + 1,2-dibutyrin ⇌ tributyrin + H2O in the intracellular. MNXR10776_i (EC 3.1.1.13, 3.1.1.2, 3.1.1.3), encoded by MetaCyc_GJAM_867_MONOMER or MetaCyc_GJAM_1391_MONOMER.
- 2 Fe(2+) + 2 dioxygen ⇌ 2 Fe(3+) + 2 superoxide in the intracellular. MNXR22215_i, no gene assigned.
- H(+) + Fe(2+) + hydrogen peroxide ⇌ Fe(3+) + H2O + hydroxyl in the intracellular. MNXR62621_i, no gene assigned.
- H(+) + 8-oxo-GTP ⇌ GTP + hydroxyl in the intracellular. MNXR62371_i, no gene assigned.
- H(+) + 8-oxo-dGTP ⇌ dGTP(3-) + hydroxyl in the intracellular. MNXR62372_i, no gene assigned.
- 2 H(+) + 2 superoxide ⇌ hydrogen peroxide + dioxygen in the intracellular. superoxide:superoxide oxidoreductase (EC 1.15.1.1), encoded by MetaCyc_GJAM_114_MONOMER or MetaCyc_GJAM_532_MONOMER.
- 2 H(+) + H2O + dioxygen + 4-Imidazolone-5-propanoate ⇌ NH4(+) + formate + 4-oxoglutaramate in the intracellular. MNXR63351_i, no gene assigned.
- ADP + an N10-formyl-tetrahydrofolate + phosphate ⇌ a tetrahydrofolate-glutamate + ATP + formate in the intracellular. MNXR22734_i (EC 6.3.4.3), encoded by MetaCyc_GJAM_2117_MONOMER.
- H2O + formyl-L-methionyl peptide ⇌ H(+) + formate + methionyl peptide in the intracellular. Formyl-L-methionyl peptide amidohydrolase (EC 3.5.1.88), encoded by MetaCyc_GJAM_1117_MONOMER.
- H(+) + N(2)-formyl-N(1)-(5-phospho-D-ribosyl)glycinamide(2-) + ADP + phosphate ⇌ ATP + formate + N(1)-(5-phospho-D-ribosyl)glycinamide(1-) in the intracellular. glycinamide ribonucleotide transformylase (EC 2.1.2.-), no gene assigned.
- H2O + formyl-isoglutamine ⇌ formate + L-isoglutamine in the intracellular. MNXR22864_i, no gene assigned.
- N-acetylmuramoyl-L-alanyl-D-isoglutaminyl-N-(β-D-asparatyl)-L-lysyl-D-alanine-diphosphoundecaprenyl-N-acetylglucosamine + NH4(+) ⇌ N-acetylmuramoyl-L-alanyl-D-isoglutaminyl-N-(β-D-asparaginyl)-L-lysyl-D-alanine-diphosphoundecaprenyl-N-acetylglucosamine + H2O in the intracellular. MNXR21402_i, no gene assigned.
- H(+) + a peptidoglycan dimer (tetrapeptide) + Undecaprenyl diphosphate ⇌ 2 N-acetylmuramoyl-L-alanyl-D-isoglutaminyl-N-(β-D-asparaginyl)-L-lysyl-D-alanine-diphosphoundecaprenyl-N-acetylglucosamine in the intracellular. MNXR62355_i (EC 2.4.1.129), no gene assigned.
- an alkylamine + a [protein]-L-glutamine ⇌ NH4(+) + a protein-N5-alkylglutamine in the intracellular. MNXR61515_i (EC 2.3.2.13), encoded by MetaCyc_GJAM_418_MONOMER or MetaCyc_GJAM_419_MONOMER.
- H(+) + N-acetylmuramoyl-L-alanyl-D-glutamyl-L-lysyl-D-alanine-diphosphoundecaprenyl-N-acetylglucosamine + NH4(+) ⇌ H(+) + N-acetylmuramoyl-L-alanyl-D-isoglutaminyl-L-lysyl-D-alanyl-diphosphoundecaprenyl-N-acetylglucosamine + H2O in the intracellular. MNXR21404_i, no gene assigned.
- H(+) + N-acetylmuramoyl-L-alanyl-D-isoglutaminyl-N-(β-D-asparatyl)-L-lysyl-D-alanine-diphosphoundecaprenyl-N-acetylglucosamine + ADP + phosphate ⇌ N-acetylmuramoyl-L-alanyl-D-isoglutaminyl-L-lysyl-D-alanyl-diphosphoundecaprenyl-N-acetylglucosamine + ATP + D-aspartate(1-) in the intracellular. MNXR21403_i (EC 6.3.1.12), no gene assigned.
- H2O + a [protein]-L-glutamine ⇌ NH4(+) + peptidyl-glutamate in the intracellular. MNXR61902_i (EC 3.5.1.44), encoded by MetaCyc_GJAM_1597_MONOMER.
- H(+) + NH4(+) ⇌ NH4(+) in the intracellular. MNXR24226_i, no gene assigned.
- H(+) + 2-iminoacetate + H2O ⇌ NH4(+) + glyoxylate in the intracellular. MNXR62931_i (EC 1.4.3.19), no gene assigned.
- H2O + 4-aminoimidazole ⇌ 2 H(+) + NH4(+) + 4-imidazolone in the intracellular. MNXR37249_i (EC 3.5.4.8), no gene assigned.
- H(+) + H2O + 4-imidazolone ⇌ N-formimidoylglycine zwitterion in the intracellular. MNXR37275_i (EC 3.5.2.-), no gene assigned.
- H2O + cystine zwitterion ⇌ NH4(+) + pyruvate + 3-disulfanyl-L-alanine zwitterion in the intracellular. MNXR37072_i (EC 4.4.1.-), encoded by MetaCyc_GJAM_961_MONOMER.
- NH4(+) + 2-oxobutanoate ⇌ L-homoserine zwitterion in the intracellular. MNXR5580_i (EC 4.4.1.1), encoded by MetaCyc_GJAM_961_MONOMER.
- L-homoserine zwitterion ⇌ H(+) + 2-aminobut-2-enoate: C4H6NO2 + H2O in the intracellular. RXN-14049, encoded by MetaCyc_GJAM_961_MONOMER.
- L-cystathionine dizwitterion ⇌ H(+) + 2-aminobut-2-enoate: C4H6NO2 + L-cysteine zwitterion in the intracellular. RXN-14048, encoded by MetaCyc_GJAM_961_MONOMER.
- L-cysteine zwitterion + an L-cysteine desulfurase ⇌ L-alanine zwitterion + an [L-cysteine desulfurase]-S-sulfanyl-L-cysteine in the intracellular. MNXR24160_i (EC 2.8.1.7), no gene assigned.
- AMP + an L-cysteine desulfurase + a thiocarboxy-adenylated-[ThiS-Protein] ⇌ an [L-cysteine desulfurase]-S-sulfanyl-L-cysteine + a carboxy-adenylated-[ThiS sulfur-carrier protein] in the intracellular. MNXR22265_i, no gene assigned.
- diphosphate(3-) + a carboxy-adenylated-[ThiS sulfur-carrier protein] ⇌ a ThiS sulfur-carrier protein + ATP in the intracellular. MNXR24017_i (EC 2.7.7.73), no gene assigned.
- 2-iminoacetate + 1-deoxy-D-xylulose 5-phosphate(2-) + a thiocarboxy-adenylated-[ThiS-Protein] ⇌ a ThiS sulfur-carrier protein + 2 H2O + (R,Z)- 2-(2-carboxy-4-methylthiazol-5(2H)-ylidene)ethyl phosphate in the intracellular. MNXR24802_i (EC 2.8.1.10), encoded by MetaCyc_GJAM_1610_MONOMER.
- 2 H(+) + 2-Methyl-4-amino-5-hydroxymethylpyrimidine diphosphate + (R,Z)- 2-(2-carboxy-4-methylthiazol-5(2H)-ylidene)ethyl phosphate ⇌ diphosphate(3-) + CO(2) + thiamine(1+) monophosphate(2-) in the intracellular. MNXR62641_i (EC 2.5.1.3), encoded by MetaCyc_GJAM_1612_MONOMER.
- H(+) + a 2(R)-hydroperoxy fatty acid ⇌ CO(2) + H2O + fatty aldehyde in the intracellular. MNXR63219_i, no gene assigned.
- H2O + fatty aldehyde + NAD(+) ⇌ 2 H(+) + NADH(2-) + a straight chain 2,3,4-saturated fatty acid in the intracellular. MNXR64148_i (EC 1.2.1.-), encoded by MetaCyc_GJAM_2330_MONOMER.
- H(+) + NADH(2-) + a trans dodec-2-enoyl-[acp] ⇌ a dodecanoyl-[acp] + NAD(+) in the intracellular. MNXR23952_i (EC 1.3.1.9), no gene assigned.
- H(+) + NADH(2-) + a trans-2-enoyl-[acyl-carrier protein] ⇌ NAD(+) + acyl-[acyl-carrier protein] in the intracellular. acyl-[acyl-carrier-protein]:NAD+ oxidoreductase (EC 1.3.1.9), encoded by MetaCyc_GJAM_84_MONOMER.
- 2 H(+) + NADH(2-) + sirohydrochlorin ⇌ H(+) + precorrin-2(7-) + NAD(+) in the intracellular. MNXR61936_i (EC 1.3.1.76), encoded by MetaCyc_GJAM_655_MONOMER.
- H(+) + precorrin-3A(7-) + S-adenosyl-L-homocysteine ⇌ S-adenosyl-L-methionine + precorrin-2(7-) in the intracellular. MNXR4115_i (EC 2.1.1.130), encoded by MetaCyc_GJAM_664_MONOMER.
- 4 H(+) + cobalt-precorrin-2 ⇌ precorrin-2(7-) + Co(2+) in the intracellular. MNXR63613_i (EC 4.99.1.3), encoded by MetaCyc_GJAM_671_MONOMER.
- S-adenosyl-L-homocysteine + precorrin-2(7-) ⇌ S-adenosyl-L-methionine + precorrin-1(8-) in the intracellular. MNXR6043_i (EC 2.1.1.107), encoded by MetaCyc_GJAM_657_MONOMER.
- H(+) + S-adenosyl-L-homocysteine + precorrin-1(8-) ⇌ S-adenosyl-L-methionine + uroporphyrinogen III(8-) in the intracellular. S-adenosyl-L-methionine:uroporphyrinogen-III C-methyltransferase (EC 2.1.1.107), encoded by MetaCyc_GJAM_657_MONOMER.
- H(+) + S-adenosyl-L-homocysteine + a phospholipid cyclopropane fatty acid ⇌ a phospholipid olefinic fatty acid + S-adenosyl-L-methionine in the intracellular. S-Adenosyl-L-methionine:unsaturated-phospholipid methyltransferase (cyclizing) (EC 2.1.1.79), encoded by MetaCyc_GJAM_1734_MONOMER.
- 2 H(+) + S-adenosyl-L-homocysteine + cobalt-precorrin-6A ⇌ S-adenosyl-L-methionine + cobalt-precorrin-5B in the intracellular. MNXR9218_i (EC 2.1.1.195), encoded by MetaCyc_GJAM_662_MONOMER.
- H2O + cobalt-precorrin-5A ⇌ H(+) + cobalt-precorrin-5B + acetaldehyde in the intracellular. MNXR9226_i (EC 3.7.1.12), encoded by MetaCyc_GJAM_666_MONOMER.
- ethanol + L-glutamine residue ⇌ an ubiquinol + acetaldehyde in the intracellular. MNXR62271_i (EC 1.1.5.5), encoded by MetaCyc_GJAM_1256_MONOMER or MetaCyc_GJAM_1725_MONOMER.
- L-glutamine residue + sn-glycerol 3-phosphate(2-) ⇌ an ubiquinol + glycerone phosphate in the intracellular. MNXR63900_i (EC 1.1.5.3), no gene assigned.
- (S)-dihydroorotate + L-glutamine residue ⇌ an ubiquinol + orotate in the intracellular. MNXR63948_i (EC 1.3.5.2, 1.3.99.11), encoded by MetaCyc_GJAM_849_MONOMER or MetaCyc_GJAM_2188_MONOMER.
- orotate + a menaquinol ⇌ (S)-dihydroorotate + a menaquinone in the intracellular. MNXR52443_i (EC 1.3.5.2), encoded by MetaCyc_GJAM_849_MONOMER or MetaCyc_GJAM_2188_MONOMER.
- protoporphyrinogen(2-) + 3 a menaquinone ⇌ 3 a menaquinol + Protoporphyrin in the intracellular. MNXR63934_i (EC 1.3.5.3), no gene assigned.
- succinate(2-) + a menaquinone ⇌ a menaquinol + fumarate(2-) in the intracellular. MNXR52112_i (EC 1.3.5.4), encoded by MetaCyc_GJAM_736_MONOMER.
- L-canavanine + fumarate(2-) ⇌ canavaninosuccinate in the intracellular. MNXR22505_i (EC 4.3.2.1), encoded by MetaCyc_GJAM_507_MONOMER.
- H(+) + canavaninosuccinate + diphosphate(3-) + AMP ⇌ O-ureidohomoserine + ATP + L-aspartate(1-) in the intracellular. MNXR20784_i (EC 6.3.4.5), encoded by MetaCyc_GJAM_506_MONOMER.
- an L-amino acid + L-aspartate(1-) ⇌ a dipetide with aspartate at N-terminal + H2O in the intracellular. MNXR36924_i (EC 3.4.13.21), encoded by MetaCyc_GJAM_1784_MONOMER.
- ATP + L-aspartate(1-) + cyanophycin primer ⇌ ADP + phosphate + cyanophycin primer-L-aspartate in the intracellular. MNXR62985_i (EC 6.3.2.29), encoded by MetaCyc_GJAM_241_MONOMER.
- ATP + L-argininium(1+) + cyanophycin primer-L-aspartate ⇌ ADP + cyanophycin macromolecule + phosphate in the intracellular. MNXR62986_i (EC 6.3.2.30), encoded by MetaCyc_GJAM_241_MONOMER.
- H2O + cyanophycin macromolecule ⇌ beta-L-aspartyl-L-arginine in the intracellular. MNXR61758_i (EC 3.4.15.6), encoded by MetaCyc_GJAM_240_MONOMER.
- ADP + cyanophycin macromolecule + phosphate ⇌ [cyanophycin]-L-aspartate + ATP + L-argininium(1+) in the intracellular. MNXR61844_i (EC 6.3.2.30), encoded by MetaCyc_GJAM_241_MONOMER.
- ATP + L-aspartate(1-) + cyanophycin macromolecule ⇌ [cyanophycin]-L-aspartate + ADP + phosphate in the intracellular. MNXR61843_i (EC 6.3.2.29), encoded by MetaCyc_GJAM_241_MONOMER.
- orotate + an electron-transfer-related quinol ⇌ (S)-dihydroorotate + an electron-transfer-related quinone in the intracellular. MNXR49242_i (EC 1.3.5.2), encoded by MetaCyc_GJAM_849_MONOMER or MetaCyc_GJAM_2188_MONOMER.
- glycerone phosphate + an electron-transfer-related quinol ⇌ an electron-transfer-related quinone + sn-glycerol 3-phosphate(2-) in the intracellular. MNXR49865_i (EC 1.1.5.3), encoded by MetaCyc_GJAM_1662_MONOMER or MetaCyc_GJAM_2248_MONOMER.
- pyruvate + an electron-transfer-related quinol ⇌ an electron-transfer-related quinone + (R)-lactate in the intracellular. MNXR49244_i (EC 1.1.5.-), no gene assigned.
- an MDO-6-(glycerophospho)-D-glucose + 1,2-diacyl-sn-glycerol ⇌ an MDO-O-glucose + sn-glycerol 3-phosphate(2-) in the intracellular. MNXR62064_i (EC 2.7.8.20), encoded by MetaCyc_GJAM_478_MONOMER or MetaCyc_GJAM_479_MONOMER.
- an MDO-6-(glycerophospho)-D-glucose + an MDO-O-glucose ⇌ an MDO-6-(glycerophospho)-D-glucose + an MDO-O-glucose in the intracellular. MNXR20623_i (EC 2.7.8.21), encoded by MetaCyc_GJAM_478_MONOMER or MetaCyc_GJAM_479_MONOMER.
- Ubiquinone-8 + sn-glycerol 3-phosphate(2-) ⇌ ubiquinol-8 + glycerone phosphate in the intracellular. MNXR55516_i (EC 1.1.5.3, 1.1.99.5), encoded by MetaCyc_GJAM_1662_MONOMER or MetaCyc_GJAM_2248_MONOMER.
- pyruvate + glycerone phosphate ⇌ glycerone + phosphoenolpyruvate in the intracellular. Phosphoenolpyruvate:glycerone phosphotransferase (EC 2.7.1.121), encoded by MetaCyc_GJAM_1623_MONOMER.
- H2O + N-acetyl-alpha-D-mannosamine + phosphoenolpyruvate ⇌ phosphate + N-acetylneuraminate in the intracellular. MNXR62044_i (EC 2.5.1.56), encoded by MetaCyc_GJAM_1576_MONOMER.
- H2O + a sialyloligosaccharide ⇌ an oligosaccharide + N-acetylneuraminate in the intracellular. MNXR61700_i (EC 3.2.1.18), encoded by MetaCyc_GJAM_407_MONOMER.
- H(+) + diphosphate(3-) + CMP-N-acetyl-beta-neuraminate ⇌ CTP(3-) + N-acetylneuraminate in the intracellular. MNXR63849_i (EC 2.7.7.43), no gene assigned.
- H2O + dCTP(3-) + an oxidized flavodoxin ⇌ a reduced flavodoxin + CTP(3-) in the intracellular. MNXR24363_i, no gene assigned.
- H2O + dATP + an oxidized flavodoxin ⇌ ATP + a reduced flavodoxin in the intracellular. MNXR24365_i, no gene assigned.
- H2O + an oxidized flavodoxin + dUTP(3-) ⇌ UTP (3-) + a reduced flavodoxin in the intracellular. MNXR24364_i, no gene assigned.
- H(+) + a 1,2-diacylglycerol-3-phosphate + CTP(3-) ⇌ diphosphate(3-) + a CDP-2,3,4-saturated-diacylglycerol in the intracellular. MNXR63932_i (EC 2.7.7.41), encoded by MetaCyc_GJAM_1162_MONOMER.
- H(+) + MoO2-molybdopterin cofactor + GTP ⇌ diphosphate(3-) + Mo(VI)-molybdopterin guanine dinucleotide in the intracellular. MNXR63860_i (EC 2.7.7.77), encoded by MetaCyc_GJAM_2284_MONOMER.
- 2'-deoxyribonucleoside triphosphate + DNA ⇌ diphosphate(3-) + DNA in the intracellular. Deoxynucleoside triphosphate:DNA deoxynucleotidyltransferase (EC 2.7.7.31, 2.7.7.49, 2.7.7.7), encoded by MetaCyc_GJAM_3_MONOMER or MetaCyc_GJAM_204_MONOMER or MetaCyc_GJAM_391_MONOMER or MetaCyc_GJAM_2343_MONOMER or MetaCyc_GJAM_19_MONOMER or MetaCyc_GJAM_46_MONOMER or MetaCyc_GJAM_184_MONOMER or MetaCyc_GJAM_1023_MONOMER or MetaCyc_GJAM_1167_MONOMER or MetaCyc_GJAM_1873_MONOMER or MetaCyc_GJAM_1932_MONOMER or MetaCyc_GJAM_2301_MONOMER or MetaCyc_GJAM_1756_MONOMER.
- DNA ⇌ a nucleoside monophosphate in the intracellular. MNXR37948_i (EC 3.1.11.-), encoded by MetaCyc_GJAM_3_MONOMER or MetaCyc_GJAM_204_MONOMER or MetaCyc_GJAM_391_MONOMER.
- a tRNA precursor with a 5' extension and a long 3' trailer ⇌ a tRNA precursor with a 5' extension + a nucleoside monophosphate in the intracellular. MNXR37944_i (EC 3.1.13.1), encoded by MetaCyc_GJAM_341_MONOMER.
- a tRNA precursor with a 5' extension ⇌ a single-stranded RNA + an uncharged tRNA in the intracellular. MNXR24308_i (EC 3.1.26.5), encoded by MetaCyc_GJAM_1892_MONOMER.
- RNase E degradation substrate mRNA ⇌ a single-stranded RNA in the intracellular. MNXR19661_i (EC 3.1.26.12), encoded by MetaCyc_GJAM_1892_MONOMER.
- RNase E mRNA processing substrate ⇌ RNase E processing product mRNA + a single-stranded RNA in the intracellular. MNXR24321_i (EC 3.1.26.12), encoded by MetaCyc_GJAM_1892_MONOMER.
- a tRNA precursor with a 5' extension and a short 3' extension ⇌ a single-stranded RNA + a tRNA precursor with a short 3' extension in the intracellular. MNXR19665_i (EC 3.1.26.5), encoded by MetaCyc_GJAM_1892_MONOMER.
- 5S rRNA + 2 a single-stranded RNA ⇌ 9S rRNA in the intracellular. MNXR24322_i (EC 3.1.26.12), encoded by MetaCyc_GJAM_1892_MONOMER.
- RNase G degradation substrate mRNA ⇌ 2 a single-stranded RNA in the intracellular. MNXR24323_i (EC 3.1.26.12), encoded by MetaCyc_GJAM_1892_MONOMER.
- RNase III mRNA processing substrate ⇌ RNase III processing product mRNA + 2 a single-stranded RNA in the intracellular. MNXR19663_i (EC 3.1.26.3), encoded by MetaCyc_GJAM_1892_MONOMER or MetaCyc_GJAM_1140_MONOMER.
- a tRNA precursor with a short 3' extension ⇌ an uncharged tRNA + a nucleoside monophosphate in the intracellular. MNXR38002_i (EC 3.1.13.5), no gene assigned.
- ribonucleoside diphosphate + an uncharged tRNA ⇌ a tRNA precursor with a short 3' extension + phosphate in the intracellular. MNXR38000_i (EC 2.7.7.56), no gene assigned.
- a tRNA precursor with a 5' extension and a long 3' trailer ⇌ a tRNA precursor with a 5' extension and a short 3' extension + a nucleoside monophosphate in the intracellular. MNXR37998_i (EC 3.1.13.1), encoded by MetaCyc_GJAM_1892_MONOMER or MetaCyc_GJAM_341_MONOMER.
- a polycistronic tRNA precursor ⇌ a tRNA precursor with a 5' extension and a short 3' extension + a polycistronic tRNA precursor in the intracellular. MNXR24313_i (EC 3.1.26.12), encoded by MetaCyc_GJAM_1892_MONOMER.
- ribonucleoside diphosphate + a tRNA precursor with a 5' extension ⇌ a tRNA precursor with a 5' extension and a short 3' extension + phosphate in the intracellular. MNXR37999_i (EC 2.7.7.56), no gene assigned.
- a tRNA precursor with a 5' extension and a short 3' extension ⇌ a tRNA precursor with a 5' extension + a nucleoside monophosphate in the intracellular. MNXR38001_i (EC 3.1.13.5), no gene assigned.
- a nucleoside monophosphate ⇌ mutated tRNA in the intracellular. MNXR38004_i (EC 3.1.13.1), encoded by MetaCyc_GJAM_341_MONOMER.
- a nucleoside monophosphate ⇌ RNase II degradation substrate mRNA in the intracellular. MNXR36848_i (EC 3.1.13.1), encoded by MetaCyc_GJAM_1892_MONOMER or MetaCyc_GJAM_341_MONOMER.
- DNA ⇌ DNA + a nucleoside monophosphate in the intracellular. MNXR36846_i (EC 3.1.11.2), encoded by MetaCyc_GJAM_1484_MONOMER.
- H2O + single-stranded DNA ⇌ a single-stranded oligodeoxyribonucleotide + a nucleoside monophosphate in the intracellular. MNXR61637_i (EC 3.1.11.6), encoded by MetaCyc_GJAM_1455_MONOMER.
- H2O + a RNA-DNA hybrid ⇌ DNA + a nucleoside monophosphate in the intracellular. MNXR61655_i (EC 3.1.26.4), encoded by MetaCyc_GJAM_1151_MONOMER.
- H2O + DNA ⇌ a 5'-phospho terminated DNA + a 3'-hydroxy terminated DNA in the intracellular. MNXR61647_i (EC 3.1.21.7), encoded by MetaCyc_GJAM_206_MONOMER.
- DNA + an alkylated nucleobase ⇌ an alkylated DNA + H2O in the intracellular. MNXR61738_i (EC 3.2.2.21), encoded by MetaCyc_GJAM_944_MONOMER.
- a polycistronic tRNA precursor ⇌ a polycistronic tRNA precursor + a tRNA precursor with a 5' extension and a long 3' trailer in the intracellular. MNXR24306_i (EC 3.1.26.12), encoded by MetaCyc_GJAM_1892_MONOMER.
- H(+) + 2 phosphate ⇌ diphosphate(3-) + H2O in the intracellular. diphosphate phosphohydrolase (EC 3.6.1.1), encoded by MetaCyc_GJAM_340_MONOMER or MetaCyc_GJAM_1519_MONOMER.
- H(+) + H2O + 8-oxo-dGTP ⇌ 2 H(+) + diphosphate(3-) + 8-oxo-dGMP in the intracellular. 8-oxo-dGTP diphosphohydrolase (EC 3.6.1.55), encoded by MetaCyc_GJAM_1754_MONOMER.
- diphosphate(3-) + RNA ⇌ RNA + ribonucleoside triphosphate in the intracellular. MNXR14612_i (EC 2.7.7.48, 2.7.7.6), encoded by MetaCyc_GJAM_333_MONOMER or MetaCyc_GJAM_1643_MONOMER or MetaCyc_GJAM_1645_MONOMER or MetaCyc_GJAM_1671_MONOMER or MetaCyc_GJAM_2382_MONOMER or MetaCyc_GJAM_2414_MONOMER or MetaCyc_GJAM_2415_MONOMER or MetaCyc_GJAM_2422_MONOMER.
- RNA + H2O ⇌ a 3' phosphooligonucleotide + nucleoside 3'-phosphate in the intracellular. MNXR61660_i (EC 3.1.27.1, 3.1.27.5), encoded by MetaCyc_GJAM_1892_MONOMER.
- H2O + a nucleoside 2',3'-cyclic phosphate ⇌ H(+) + nucleoside 3'-phosphate in the intracellular. Nucleoside-2',3'-cyclic-phosphate 3'-nucleotidohydrolase (EC 3.1.4.16), encoded by MetaCyc_GJAM_1831_MONOMER.
- RNA + ribonucleoside diphosphate ⇌ RNA + phosphate in the intracellular. MNXR17217_i (EC 2.7.7.56, 2.7.7.8), encoded by MetaCyc_GJAM_1177_MONOMER.
- thioredoxin + ribonucleoside triphosphate ⇌ thioredoxin disulfide + H2O + 2'-deoxyribonucleoside triphosphate in the intracellular. 2'-Deoxyribonucleoside triphosphate:oxydized-thioredoxin 2'-oxidoreductase (EC 1.17.4.2), encoded by MetaCyc_GJAM_217_MONOMER.
- thioredoxin + a protein-L-methionine-(S)-S-oxide ⇌ thioredoxin disulfide + H2O + L-methionine zwitterion in the intracellular. MNXR63596_i (EC 1.8.4.11), encoded by MetaCyc_GJAM_105_MONOMER.
- H2O + a protein with N-terminal methionine ⇌ L-methionine zwitterion + a peptide in the intracellular. MNXR61744_i (EC 3.4.11.18), encoded by MetaCyc_GJAM_2387_MONOMER.
- protein polypeptide chain ⇌ a peptide in the intracellular. MNXR61742_i (EC 3.4.11.15, 3.4.11.20, 3.4.11.21, 3.4.11.3, 3.4.11.6, 3.4.18.1, 3.4.21.-, 3.4.21.1, 3.4.21.10, 3.4.21.100, 3.4.21.102, 3.4.21.103, 3.4.21.106, 3.4.21.107, 3.4.21.108, 3.4.21.109, 3.4.21.112, 3.4.21.117, 3.4.21.118, 3.4.21.12, 3.4.21.19, 3.4.21.2, 3.4.21.20, 3.4.21.25, 3.4.21.26, 3.4.21.3, 3.4.21.34, 3.4.21.35, 3.4.21.36, 3.4.21.37, 3.4.21.39, 3.4.21.4, 3.4.21.48, 3.4.21.49, 3.4.21.50, 3.4.21.53, 3.4.21.57, 3.4.21.59, 3.4.21.61, 3.4.21.62, 3.4.21.63, 3.4.21.64, 3.4.21.65, 3.4.21.66, 3.4.21.67, 3.4.21.70, 3.4.21.71, 3.4.21.76, 3.4.21.78, 3.4.21.79, 3.4.21.80, 3.4.21.81, 3.4.21.82, 3.4.21.90, 3.4.21.91, 3.4.21.92, 3.4.21.93, 3.4.21.94, 3.4.21.96, 3.4.21.97, 3.4.21.99, 3.4.22.1, 3.4.22.10, 3.4.22.15, 3.4.22.16, 3.4.22.2, 3.4.22.25, 3.4.22.27, 3.4.22.3, 3.4.22.30, 3.4.22.31, 3.4.22.32, 3.4.22.33, 3.4.22.34, 3.4.22.35, 3.4.22.37, 3.4.22.38, 3.4.22.39, 3.4.22.41, 3.4.22.42, 3.4.22.43, 3.4.22.44, 3.4.22.46, 3.4.22.47, 3.4.22.48, 3.4.22.50, 3.4.22.51, 3.4.22.52, 3.4.22.6, 3.4.22.67, 3.4.22.7, 3.4.22.8, 3.4.23.1, 3.4.23.12, 3.4.23.16, 3.4.23.18, 3.4.23.19, 3.4.23.2, 3.4.23.20, 3.4.23.21, 3.4.23.22, 3.4.23.23, 3.4.23.24, 3.4.23.25, 3.4.23.26, 3.4.23.28, 3.4.23.29, 3.4.23.3, 3.4.23.30, 3.4.23.31, 3.4.23.32, 3.4.23.34, 3.4.23.40, 3.4.23.41, 3.4.23.42, 3.4.23.44, 3.4.23.47, 3.4.23.49, 3.4.23.5, 3.4.24.1, 3.4.24.11, 3.4.24.12, 3.4.24.15, 3.4.24.17, 3.4.24.18, 3.4.24.20, 3.4.24.21, 3.4.24.22, 3.4.24.23, 3.4.24.24, 3.4.24.25, 3.4.24.26, 3.4.24.27, 3.4.24.28, 3.4.24.29, 3.4.24.30, 3.4.24.31, 3.4.24.33, 3.4.24.34, 3.4.24.35, 3.4.24.36, 3.4.24.37, 3.4.24.38, 3.4.24.39, 3.4.24.40, 3.4.24.41, 3.4.24.42, 3.4.24.43, 3.4.24.44, 3.4.24.45, 3.4.24.46, 3.4.24.47, 3.4.24.48, 3.4.24.49, 3.4.24.50, 3.4.24.51, 3.4.24.52, 3.4.24.53, 3.4.24.54, 3.4.24.6, 3.4.24.60, 3.4.24.61, 3.4.24.62, 3.4.24.63, 3.4.24.65, 3.4.24.66, 3.4.24.67, 3.4.24.69, 3.4.24.72, 3.4.24.73, 3.4.24.74, 3.4.24.78, 3.4.24.81, 3.4.24.83, 3.4.24.85, 3.4.25.1, 5.3.4.1), encoded by MetaCyc_GJAM_2316_MONOMER or MetaCyc_GJAM_516_MONOMER or MetaCyc_GJAM_418_MONOMER or MetaCyc_GJAM_419_MONOMER or MetaCyc_GJAM_974_MONOMER or MetaCyc_GJAM_2087_MONOMER or MetaCyc_GJAM_2177_MONOMER or MetaCyc_GJAM_776_MONOMER or MetaCyc_GJAM_1180_MONOMER or MetaCyc_GJAM_2183_MONOMER or MetaCyc_GJAM_65_MONOMER or MetaCyc_GJAM_1515_MONOMER or MetaCyc_GJAM_2180_MONOMER or MetaCyc_GJAM_1872_MONOMER or MetaCyc_GJAM_552_MONOMER.
- H2O + protein polypeptide chain ⇌ an L-amino acid + a peptide in the intracellular. MNXR61741_i (EC 3.4.11.-, 3.4.11.13, 3.4.11.22, 3.4.11.23), encoded by MetaCyc_GJAM_2474_MONOMER or MetaCyc_GJAM_2509_MONOMER or MetaCyc_GJAM_289_MONOMER or MetaCyc_GJAM_1833_MONOMER or MetaCyc_GJAM_2269_MONOMER.
- H2O + tripeptide ⇌ an L-amino acid + dipeptide in the intracellular. MNXR61746_i (EC 3.4.11.4), encoded by MetaCyc_GJAM_377_MONOMER.
- H2O + a peptide ⇌ an L-amino acid + a peptide in the intracellular. MNXR61739_i (EC 3.4.11.1, 3.4.11.14, 3.4.11.16, 3.4.11.9, 3.4.16.5, 3.4.17.1, 3.4.17.18, 3.4.17.19), encoded by MetaCyc_GJAM_1467_MONOMER or MetaCyc_GJAM_2474_MONOMER or MetaCyc_GJAM_2509_MONOMER or MetaCyc_GJAM_289_MONOMER or MetaCyc_GJAM_1833_MONOMER or MetaCyc_GJAM_2269_MONOMER or MetaCyc_GJAM_926_MONOMER or MetaCyc_GJAM_1714_MONOMER.
- dipeptide ⇌ 2 an L-amino acid in the intracellular. MNXR61750_i (EC 3.4.13.19), encoded by MetaCyc_GJAM_514_MONOMER.
- H2O + protein polypeptide chain ⇌ a peptide in the intracellular. MNXR61807_i (EC 3.4.24.-, 3.4.24.55, 3.4.24.76, 3.4.24.77), encoded by MetaCyc_GJAM_418_MONOMER or MetaCyc_GJAM_419_MONOMER or MetaCyc_GJAM_974_MONOMER or MetaCyc_GJAM_2087_MONOMER or MetaCyc_GJAM_2177_MONOMER.
- oligopeptide ⇌ a peptide in the intracellular. MNXR61783_i (EC 3.4.21.83, 3.4.24.16, 3.4.24.70), encoded by MetaCyc_GJAM_418_MONOMER or MetaCyc_GJAM_419_MONOMER or MetaCyc_GJAM_974_MONOMER or MetaCyc_GJAM_2087_MONOMER or MetaCyc_GJAM_2177_MONOMER.
- H2O + a O-sialoglycoprotein ⇌ a peptide in the intracellular. MNXR61809_i (EC 3.4.24.57), encoded by MetaCyc_GJAM_2244_MONOMER or MetaCyc_GJAM_2257_MONOMER.
- a peptide ⇌ a collagen in the intracellular. MNXR61805_i (EC 3.4.24.3, 3.4.24.7), encoded by MetaCyc_GJAM_2487_MONOMER.
- H2O + peptidoglycan ⇌ N-acetylmuramate + a peptide in the intracellular. MNXR61806_i (EC 3.4.24.32, 3.5.1.28), encoded by MetaCyc_GJAM_2508_MONOMER or MetaCyc_GJAM_220_MONOMER or MetaCyc_GJAM_322_MONOMER or MetaCyc_GJAM_414_MONOMER or MetaCyc_GJAM_465_MONOMER or MetaCyc_GJAM_621_MONOMER or MetaCyc_GJAM_627_MONOMER or MetaCyc_GJAM_676_MONOMER or MetaCyc_GJAM_699_MONOMER or MetaCyc_GJAM_700_MONOMER or MetaCyc_GJAM_923_MONOMER or MetaCyc_GJAM_1020_MONOMER or MetaCyc_GJAM_1100_MONOMER or MetaCyc_GJAM_1359_MONOMER or MetaCyc_GJAM_1418_MONOMER or MetaCyc_GJAM_1718_MONOMER or MetaCyc_GJAM_1921_MONOMER or MetaCyc_GJAM_1922_MONOMER or MetaCyc_GJAM_1939_MONOMER or MetaCyc_GJAM_439_MONOMER or MetaCyc_GJAM_447_MONOMER or MetaCyc_GJAM_458_MONOMER or MetaCyc_GJAM_461_MONOMER or MetaCyc_GJAM_463_MONOMER or MetaCyc_GJAM_464_MONOMER or MetaCyc_GJAM_2374_MONOMER.
- H2O + a peptide with a leader sequence ⇌ a leader sequence + a peptide in the intracellular. MNXR61786_i (EC 3.4.21.89), encoded by MetaCyc_GJAM_1149_MONOMER.
- thioredoxin + ribonucleoside diphosphate ⇌ thioredoxin disulfide + H2O + 2'-deoxyribonucleoside diphosphate in the intracellular. 2'-Deoxyribonucleoside diphosphate:oxidized-thioredoxin 2'-oxidoreductase (EC 1.17.4.1), encoded by MetaCyc_GJAM_517_MONOMER.
- thioredoxin ⇌ thioredoxin disulfide + 2 e(-) in the intracellular. MNXR64198_i, no gene assigned.
- diphosphate(3-) + AMP + 3-[(3aS,4S,7aS)-7a-methyl-1,5-dioxo-octahydro-1H-inden-4-yl]propanoyl-CoA ⇌ CoA + ATP + 9,17-dioxo-1,2,3,4,10,19-hexanorandrostan-5-oate in the intracellular. MNXR22341_i (EC 6.2.1.3), no gene assigned.
- H2O + 8-oxo-GTP ⇌ H(+) + diphosphate(3-) + 8-oxo-GMP in the intracellular. MNXR9934_i (EC 3.5.4.25, 3.6.1.-, 3.6.1.19, 3.6.1.55, 3.6.1.56), no gene assigned.
- Dimethylallyl diphosphate + polynucleotide ⇌ diphosphate(3-) + a tRNA containing N6-dimethylallyladenosine in the intracellular. MNXR63935_i (EC 2.5.1.75), encoded by MetaCyc_GJAM_1196_MONOMER.
- H(+) + diphosphate(3-) + GTP ⇌ H(+) + guanosine 3'-diphosphate 5'-triphosphate + H2O in the intracellular. MNXR63945_i (EC 3.1.7.2), encoded by MetaCyc_GJAM_2019_MONOMER.